One subsystem of Model Exported from COBRA Toolbox (emilpaulitz/PCM), a genome-scale metabolic model of an organism or community that the file does not name: 4 reactions and 3 genes.

- Uridine + Guanosine triphosphate + 4.70573 prot_Q9LK34 -> H+, proton + Uridine 5-phosphate + Guanosine diphosphate in the chloroplast. GTP:uridine 5'-phosphotransferase (EC 2.7.1.48), encoded by At3g27190. Rhea 27650, 27651; KEGG R00968; MetaNetX MNXR188988. Imported from aragem model, gpr from Uniprot
- Diphosphate, Pyrophosphate + Uridine 5-phosphate + 1.46607 prot_Q9M336 -> 5-Phosphoribosyl 1-pyrophosphate + Uracil in the chloroplast. UMP:diphosphate phospho-alpha-D-ribosyltransferase (EC 2.4.2.9), encoded by At3g53900. Rhea 13017, 13018; KEGG R00966; MetaNetX MNXR198519.
- 5-Phosphoribosyl 1-pyrophosphate + Uracil + 1.46607 prot_Q9M336 -> Diphosphate, Pyrophosphate + Uridine 5-phosphate in the chloroplast. UMP:diphosphate phospho-alpha-D-ribosyltransferase (reversible) (EC 2.4.2.9), encoded by At3g53900. Rhea 13017, 13018; KEGG R00966; MetaNetX MNXR198519.
- Uridine + Guanosine triphosphate + 4.72483 prot_Q9FKS0 -> H+, proton + Uridine 5-phosphate + Guanosine diphosphate in the chloroplast. GTP:uridine 5'-phosphotransferase (EC 2.7.1.48), encoded by At5g40870. Rhea 27650, 27651; KEGG R00968; MetaNetX MNXR188988. Imported from aragem model, gpr from Uniprot

Genes: At3g53900, At3g27190, At5g40870

Subsystem: MetaCyc:pyrimidine salvage pathway